One subsystem of blankName (saracardoso/Metabolic_Models), a genome-scale metabolic model of Homo sapiens: 8 reactions and 7 genes.

reaction | equation | compartment | EC | gene rule | PMID
MAR03861 | 3-sulfinoalanine + AKG + H+ → 3-sulfinylpyruvic acid + glutamate | cytosol | 2.6.1.1 | GOT1 | -
MAR03851 | 3-sulfinylpyruvic acid + H2O → H+ + pyruvate + sulfite | cytosol | - | - | -
MAR03866 | 3-sulfinylpyruvic acid + H2O → H+ + pyruvate + sulfite | mitochondria | - | - | -
MAR03915 | SAM + THF → 5-methyl-THF + SAH | cytosol | 2.1.1.8 | HNMT | - Closed in the default model.
MAR04084 | H2O + PAP → AMP + Pi | cytosol | 3.1.3.7 | BPNT2 or BPNT1 | 10224133
MAR04187 | H2O + PAPS → adenylyl sulfate + Pi | cytosol | 3.1.3.7 | BPNT2 or BPNT1 | 10224133
MAR04701 | dimethylglycine + H+ + SAH → SAM + sarcosine | cytosol | 1.5.8.4 | SARDH or DMGDH | - Closed in the default model.
MAR04840 | H2O + H2S2O3 → 2 H+ + H2S + sulfate | cytosol | 1.1.1.50 | AKR1C4 | - Closed in the default model.

Genes: GOT1, HNMT, BPNT2, BPNT1, SARDH, DMGDH, AKR1C4

Subsystem: Sulfur metabolism